modelPP_BGL (edkerk/pcSecYeastSpecies): Reactions with no subsystem (part 117 of 122)
Organism: Komagataella phaffii GS115
18080 reactions and 849 genes.

- 1314 H2O + 657 ATP + 657 GTP + 12 L-Tyrosyl-tRNA(Tyr) + 22 L-Alanyl-tRNA(Ala) + 15 L-Arginyl-tRNA(Arg) + 16 L-Asparaginyl-tRNA(Asn) + 10 L-Cysteinyl-tRNA(Cys) + 14 L-Glutaminyl-tRNA(Gln) + 15 Glycyl-tRNA(Gly) + 8 L-Histidyl-tRNA(His) + 23 L-Isoleucyl-tRNA(Ile) + 24 L-Leucyl-tRNA(Leu) + 31 L-Lysine-tRNA (Lys) + 7 L-Methionyl-tRNA (Met) + 12 L-Phenylalanyl-tRNA(Phe) + 13 L-Prolyl-tRNA(Pro) + 26 L-Seryl-tRNA(Ser) + 11 L-Threonyl-tRNA(Thr) + 4 L-Tryptophanyl-tRNA(Trp) + 19 L-Valyl-tRNA(Val) + 24 L-Aspartyl-tRNA(Asp) + 22 L-Glutamyl-tRNA(Glu) → 1314 H+ + 1314 Phosphate + 657 ADP + 657 GDP + 12 tRNA(Tyr) + 22 tRNA(Ala) + 15 tRNA(Arg) + 16 tRNA(Asn) + 10 tRNA(Cys) + 14 tRNA(Gln) + 15 tRNA(Gly) + 8 tRNA(His) + 23 tRNA(Ile) + 24 tRNA(Leu) + 31 tRNA(Lys) + 7 tRNA(Met) + 12 tRNA(Phe) + 13 tRNA(Pro) + 26 tRNA(Ser) + 11 tRNA(Thr) + 4 tRNA(Trp) + 19 tRNA(Val) + 24 tRNA(Asp) + 22 tRNA (Glu) + PAS_chr1-3_0193_peptide in the cytoplasm. r_PAS_chr1-3_0193_peptide_translation, no gene assigned.
- 1146 H2O + 573 ATP + 573 GTP + 22 L-Alanyl-tRNA(Ala) + 24 L-Arginyl-tRNA(Arg) + 13 L-Asparaginyl-tRNA(Asn) + L-Cysteinyl-tRNA(Cys) + 12 L-Glutaminyl-tRNA(Gln) + 18 Glycyl-tRNA(Gly) + 5 L-Histidyl-tRNA(His) + 11 L-Isoleucyl-tRNA(Ile) + 23 L-Leucyl-tRNA(Leu) + 49 L-Lysine-tRNA (Lys) + 5 L-Methionyl-tRNA (Met) + 7 L-Phenylalanyl-tRNA(Phe) + 5 L-Prolyl-tRNA(Pro) + 15 L-Seryl-tRNA(Ser) + 15 L-Threonyl-tRNA(Thr) + 5 L-Tryptophanyl-tRNA(Trp) + 12 L-Valyl-tRNA(Val) + 14 L-Aspartyl-tRNA(Asp) + 30 L-Glutamyl-tRNA(Glu) → 1146 H+ + 1146 Phosphate + 573 ADP + 573 GDP + 22 tRNA(Ala) + 24 tRNA(Arg) + 13 tRNA(Asn) + tRNA(Cys) + 12 tRNA(Gln) + 18 tRNA(Gly) + 5 tRNA(His) + 11 tRNA(Ile) + 23 tRNA(Leu) + 49 tRNA(Lys) + 5 tRNA(Met) + 7 tRNA(Phe) + 5 tRNA(Pro) + 15 tRNA(Ser) + 15 tRNA(Thr) + 5 tRNA(Trp) + 12 tRNA(Val) + 14 tRNA(Asp) + 30 tRNA (Glu) + PAS_chr1-3_0228_peptide in the cytoplasm. r_PAS_chr1-3_0228_peptide_translation, no gene assigned.
- 1590 H2O + 795 ATP + 795 GTP + 4 L-Tyrosyl-tRNA(Tyr) + 21 L-Alanyl-tRNA(Ala) + 16 L-Arginyl-tRNA(Arg) + 25 L-Asparaginyl-tRNA(Asn) + 5 L-Cysteinyl-tRNA(Cys) + 29 L-Glutaminyl-tRNA(Gln) + 19 Glycyl-tRNA(Gly) + 6 L-Histidyl-tRNA(His) + 30 L-Isoleucyl-tRNA(Ile) + 47 L-Leucyl-tRNA(Leu) + 21 L-Lysine-tRNA (Lys) + 9 L-Methionyl-tRNA (Met) + 14 L-Phenylalanyl-tRNA(Phe) + 29 L-Prolyl-tRNA(Pro) + 27 L-Seryl-tRNA(Ser) + 13 L-Threonyl-tRNA(Thr) + 25 L-Valyl-tRNA(Val) + 26 L-Aspartyl-tRNA(Asp) + 31 L-Glutamyl-tRNA(Glu) → 1590 H+ + 1590 Phosphate + 795 ADP + 795 GDP + 4 tRNA(Tyr) + 21 tRNA(Ala) + 16 tRNA(Arg) + 25 tRNA(Asn) + 5 tRNA(Cys) + 29 tRNA(Gln) + 19 tRNA(Gly) + 6 tRNA(His) + 30 tRNA(Ile) + 47 tRNA(Leu) + 21 tRNA(Lys) + 9 tRNA(Met) + 14 tRNA(Phe) + 29 tRNA(Pro) + 27 tRNA(Ser) + 13 tRNA(Thr) + 25 tRNA(Val) + 26 tRNA(Asp) + 31 tRNA (Glu) + PAS_chr1-3_0258_peptide in the cytoplasm. r_PAS_chr1-3_0258_peptide_translation, no gene assigned.
- 2462 H2O + 1231 ATP + 1231 GTP + 21 L-Tyrosyl-tRNA(Tyr) + 38 L-Alanyl-tRNA(Ala) + 37 L-Arginyl-tRNA(Arg) + 22 L-Asparaginyl-tRNA(Asn) + 3 L-Cysteinyl-tRNA(Cys) + 26 L-Glutaminyl-tRNA(Gln) + 29 Glycyl-tRNA(Gly) + 10 L-Histidyl-tRNA(His) + 37 L-Isoleucyl-tRNA(Ile) + 75 L-Leucyl-tRNA(Leu) + 51 L-Lysine-tRNA (Lys) + 14 L-Methionyl-tRNA (Met) + 21 L-Phenylalanyl-tRNA(Phe) + 21 L-Prolyl-tRNA(Pro) + 48 L-Seryl-tRNA(Ser) + 32 L-Threonyl-tRNA(Thr) + 6 L-Tryptophanyl-tRNA(Trp) + 40 L-Valyl-tRNA(Val) + 45 L-Aspartyl-tRNA(Asp) + 39 L-Glutamyl-tRNA(Glu) → 2462 H+ + 2462 Phosphate + 1231 ADP + 1231 GDP + 21 tRNA(Tyr) + 38 tRNA(Ala) + 37 tRNA(Arg) + 22 tRNA(Asn) + 3 tRNA(Cys) + 26 tRNA(Gln) + 29 tRNA(Gly) + 10 tRNA(His) + 37 tRNA(Ile) + 75 tRNA(Leu) + 51 tRNA(Lys) + 14 tRNA(Met) + 21 tRNA(Phe) + 21 tRNA(Pro) + 48 tRNA(Ser) + 32 tRNA(Thr) + 6 tRNA(Trp) + 40 tRNA(Val) + 45 tRNA(Asp) + 39 tRNA (Glu) + PAS_chr1-3_0272_peptide in the cytoplasm. r_PAS_chr1-3_0272_peptide_translation, no gene assigned.
- 554 H2O + 277 ATP + 277 GTP + 2 L-Tyrosyl-tRNA(Tyr) + 14 L-Alanyl-tRNA(Ala) + 9 L-Arginyl-tRNA(Arg) + 8 L-Asparaginyl-tRNA(Asn) + 2 L-Cysteinyl-tRNA(Cys) + L-Glutaminyl-tRNA(Gln) + 17 Glycyl-tRNA(Gly) + 8 L-Isoleucyl-tRNA(Ile) + 9 L-Leucyl-tRNA(Leu) + 12 L-Lysine-tRNA (Lys) + 7 L-Methionyl-tRNA (Met) + 3 L-Phenylalanyl-tRNA(Phe) + 7 L-Prolyl-tRNA(Pro) + 10 L-Seryl-tRNA(Ser) + 3 L-Threonyl-tRNA(Thr) + 2 L-Tryptophanyl-tRNA(Trp) + 15 L-Valyl-tRNA(Val) + 5 L-Aspartyl-tRNA(Asp) + 4 L-Glutamyl-tRNA(Glu) → 554 H+ + 554 Phosphate + 277 ADP + 277 GDP + 2 tRNA(Tyr) + 14 tRNA(Ala) + 9 tRNA(Arg) + 8 tRNA(Asn) + 2 tRNA(Cys) + tRNA(Gln) + 17 tRNA(Gly) + 8 tRNA(Ile) + 9 tRNA(Leu) + 12 tRNA(Lys) + 7 tRNA(Met) + 3 tRNA(Phe) + 7 tRNA(Pro) + 10 tRNA(Ser) + 3 tRNA(Thr) + 2 tRNA(Trp) + 15 tRNA(Val) + 5 tRNA(Asp) + 4 tRNA (Glu) + PAS_chr1-3_0300_peptide in the cytoplasm. r_PAS_chr1-3_0300_peptide_translation, no gene assigned.
- 1270 H2O + 635 ATP + 635 GTP + 5 L-Tyrosyl-tRNA(Tyr) + 23 L-Alanyl-tRNA(Ala) + 11 L-Arginyl-tRNA(Arg) + 10 L-Asparaginyl-tRNA(Asn) + 5 L-Cysteinyl-tRNA(Cys) + 5 L-Glutaminyl-tRNA(Gln) + 19 Glycyl-tRNA(Gly) + 9 L-Histidyl-tRNA(His) + 17 L-Isoleucyl-tRNA(Ile) + 31 L-Leucyl-tRNA(Leu) + 23 L-Lysine-tRNA (Lys) + 5 L-Methionyl-tRNA (Met) + 9 L-Phenylalanyl-tRNA(Phe) + 9 L-Prolyl-tRNA(Pro) + 39 L-Seryl-tRNA(Ser) + 22 L-Threonyl-tRNA(Thr) + 11 L-Tryptophanyl-tRNA(Trp) + 27 L-Valyl-tRNA(Val) + 24 L-Aspartyl-tRNA(Asp) + 13 L-Glutamyl-tRNA(Glu) → 1270 H+ + 1270 Phosphate + 635 ADP + 635 GDP + 5 tRNA(Tyr) + 23 tRNA(Ala) + 11 tRNA(Arg) + 10 tRNA(Asn) + 5 tRNA(Cys) + 5 tRNA(Gln) + 19 tRNA(Gly) + 9 tRNA(His) + 17 tRNA(Ile) + 31 tRNA(Leu) + 23 tRNA(Lys) + 5 tRNA(Met) + 9 tRNA(Phe) + 9 tRNA(Pro) + 39 tRNA(Ser) + 22 tRNA(Thr) + 11 tRNA(Trp) + 27 tRNA(Val) + 24 tRNA(Asp) + 13 tRNA (Glu) + PAS_chr1-4_0063_peptide in the cytoplasm. r_PAS_chr1-4_0063_peptide_translation, no gene assigned.
- 790 H2O + 395 ATP + 395 GTP + 10 L-Tyrosyl-tRNA(Tyr) + 15 L-Alanyl-tRNA(Ala) + 9 L-Arginyl-tRNA(Arg) + 8 L-Asparaginyl-tRNA(Asn) + L-Cysteinyl-tRNA(Cys) + 5 L-Glutaminyl-tRNA(Gln) + 13 Glycyl-tRNA(Gly) + 6 L-Histidyl-tRNA(His) + 9 L-Isoleucyl-tRNA(Ile) + 22 L-Leucyl-tRNA(Leu) + 16 L-Lysine-tRNA (Lys) + 6 L-Methionyl-tRNA (Met) + 5 L-Phenylalanyl-tRNA(Phe) + 5 L-Prolyl-tRNA(Pro) + 12 L-Seryl-tRNA(Ser) + 13 L-Threonyl-tRNA(Thr) + 2 L-Tryptophanyl-tRNA(Trp) + 15 L-Valyl-tRNA(Val) + 18 L-Aspartyl-tRNA(Asp) + 7 L-Glutamyl-tRNA(Glu) → 790 H+ + 790 Phosphate + 395 ADP + 395 GDP + 10 tRNA(Tyr) + 15 tRNA(Ala) + 9 tRNA(Arg) + 8 tRNA(Asn) + tRNA(Cys) + 5 tRNA(Gln) + 13 tRNA(Gly) + 6 tRNA(His) + 9 tRNA(Ile) + 22 tRNA(Leu) + 16 tRNA(Lys) + 6 tRNA(Met) + 5 tRNA(Phe) + 5 tRNA(Pro) + 12 tRNA(Ser) + 13 tRNA(Thr) + 2 tRNA(Trp) + 15 tRNA(Val) + 18 tRNA(Asp) + 7 tRNA (Glu) + PAS_chr1-4_0117_peptide in the cytoplasm. r_PAS_chr1-4_0117_peptide_translation, no gene assigned.
- 730 H2O + 365 ATP + 365 GTP + 10 L-Tyrosyl-tRNA(Tyr) + 13 L-Alanyl-tRNA(Ala) + 10 L-Arginyl-tRNA(Arg) + 10 L-Asparaginyl-tRNA(Asn) + L-Cysteinyl-tRNA(Cys) + 5 L-Glutaminyl-tRNA(Gln) + 13 Glycyl-tRNA(Gly) + 4 L-Histidyl-tRNA(His) + 9 L-Isoleucyl-tRNA(Ile) + 17 L-Leucyl-tRNA(Leu) + 13 L-Lysine-tRNA (Lys) + 6 L-Methionyl-tRNA (Met) + 9 L-Phenylalanyl-tRNA(Phe) + 7 L-Prolyl-tRNA(Pro) + 9 L-Seryl-tRNA(Ser) + 11 L-Threonyl-tRNA(Thr) + L-Tryptophanyl-tRNA(Trp) + 14 L-Valyl-tRNA(Val) + 7 L-Aspartyl-tRNA(Asp) + 13 L-Glutamyl-tRNA(Glu) → 730 H+ + 730 Phosphate + 365 ADP + 365 GDP + 10 tRNA(Tyr) + 13 tRNA(Ala) + 10 tRNA(Arg) + 10 tRNA(Asn) + tRNA(Cys) + 5 tRNA(Gln) + 13 tRNA(Gly) + 4 tRNA(His) + 9 tRNA(Ile) + 17 tRNA(Leu) + 13 tRNA(Lys) + 6 tRNA(Met) + 9 tRNA(Phe) + 7 tRNA(Pro) + 9 tRNA(Ser) + 11 tRNA(Thr) + tRNA(Trp) + 14 tRNA(Val) + 7 tRNA(Asp) + 13 tRNA (Glu) + PAS_chr1-4_0211_peptide in the cytoplasm. r_PAS_chr1-4_0211_peptide_translation, no gene assigned.
- 274 H2O + 137 ATP + 137 GTP + 2 L-Alanyl-tRNA(Ala) + 10 L-Arginyl-tRNA(Arg) + 2 L-Asparaginyl-tRNA(Asn) + L-Cysteinyl-tRNA(Cys) + L-Glutaminyl-tRNA(Gln) + 5 Glycyl-tRNA(Gly) + 3 L-Isoleucyl-tRNA(Ile) + 6 L-Leucyl-tRNA(Leu) + 4 L-Lysine-tRNA (Lys) + 3 L-Methionyl-tRNA (Met) + L-Phenylalanyl-tRNA(Phe) + 2 L-Prolyl-tRNA(Pro) + 4 L-Seryl-tRNA(Ser) + 6 L-Threonyl-tRNA(Thr) + 9 L-Valyl-tRNA(Val) + 4 L-Aspartyl-tRNA(Asp) + 5 L-Glutamyl-tRNA(Glu) → 274 H+ + 274 Phosphate + 137 ADP + 137 GDP + 2 tRNA(Ala) + 10 tRNA(Arg) + 2 tRNA(Asn) + tRNA(Cys) + tRNA(Gln) + 5 tRNA(Gly) + 3 tRNA(Ile) + 6 tRNA(Leu) + 4 tRNA(Lys) + 3 tRNA(Met) + tRNA(Phe) + 2 tRNA(Pro) + 4 tRNA(Ser) + 6 tRNA(Thr) + 9 tRNA(Val) + 4 tRNA(Asp) + 5 tRNA (Glu) + PAS_chr1-4_0235_peptide in the cytoplasm. r_PAS_chr1-4_0235_peptide_translation, no gene assigned.
- 502 H2O + 251 ATP + 251 GTP + L-Tyrosyl-tRNA(Tyr) + 6 L-Alanyl-tRNA(Ala) + 10 L-Arginyl-tRNA(Arg) + 5 L-Asparaginyl-tRNA(Asn) + 4 L-Cysteinyl-tRNA(Cys) + 7 L-Glutaminyl-tRNA(Gln) + 9 Glycyl-tRNA(Gly) + 3 L-Histidyl-tRNA(His) + 10 L-Isoleucyl-tRNA(Ile) + 6 L-Leucyl-tRNA(Leu) + 15 L-Lysine-tRNA (Lys) + 2 L-Methionyl-tRNA (Met) + 7 L-Phenylalanyl-tRNA(Phe) + 5 L-Prolyl-tRNA(Pro) + 8 L-Seryl-tRNA(Ser) + 8 L-Threonyl-tRNA(Thr) + 8 L-Valyl-tRNA(Val) + 3 L-Aspartyl-tRNA(Asp) + 8 L-Glutamyl-tRNA(Glu) → 502 H+ + 502 Phosphate + 251 ADP + 251 GDP + tRNA(Tyr) + 6 tRNA(Ala) + 10 tRNA(Arg) + 5 tRNA(Asn) + 4 tRNA(Cys) + 7 tRNA(Gln) + 9 tRNA(Gly) + 3 tRNA(His) + 10 tRNA(Ile) + 6 tRNA(Leu) + 15 tRNA(Lys) + 2 tRNA(Met) + 7 tRNA(Phe) + 5 tRNA(Pro) + 8 tRNA(Ser) + 8 tRNA(Thr) + 8 tRNA(Val) + 3 tRNA(Asp) + 8 tRNA (Glu) + PAS_chr1-4_0239_peptide in the cytoplasm. r_PAS_chr1-4_0239_peptide_translation, no gene assigned.
- 1342 H2O + 671 ATP + 671 GTP + 19 L-Tyrosyl-tRNA(Tyr) + 19 L-Alanyl-tRNA(Ala) + 20 L-Arginyl-tRNA(Arg) + 20 L-Asparaginyl-tRNA(Asn) + 2 L-Cysteinyl-tRNA(Cys) + 14 L-Glutaminyl-tRNA(Gln) + 17 Glycyl-tRNA(Gly) + 11 L-Histidyl-tRNA(His) + 24 L-Isoleucyl-tRNA(Ile) + 35 L-Leucyl-tRNA(Leu) + 25 L-Lysine-tRNA (Lys) + 9 L-Methionyl-tRNA (Met) + 11 L-Phenylalanyl-tRNA(Phe) + 13 L-Prolyl-tRNA(Pro) + 19 L-Seryl-tRNA(Ser) + 6 L-Threonyl-tRNA(Thr) + 5 L-Tryptophanyl-tRNA(Trp) + 23 L-Valyl-tRNA(Val) + 24 L-Aspartyl-tRNA(Asp) + 19 L-Glutamyl-tRNA(Glu) → 1342 H+ + 1342 Phosphate + 671 ADP + 671 GDP + 19 tRNA(Tyr) + 19 tRNA(Ala) + 20 tRNA(Arg) + 20 tRNA(Asn) + 2 tRNA(Cys) + 14 tRNA(Gln) + 17 tRNA(Gly) + 11 tRNA(His) + 24 tRNA(Ile) + 35 tRNA(Leu) + 25 tRNA(Lys) + 9 tRNA(Met) + 11 tRNA(Phe) + 13 tRNA(Pro) + 19 tRNA(Ser) + 6 tRNA(Thr) + 5 tRNA(Trp) + 23 tRNA(Val) + 24 tRNA(Asp) + 19 tRNA (Glu) + PAS_chr1-4_0262_peptide in the cytoplasm. r_PAS_chr1-4_0262_peptide_translation, no gene assigned.
- 434 H2O + 217 ATP + 217 GTP + 5 L-Tyrosyl-tRNA(Tyr) + 5 L-Alanyl-tRNA(Ala) + 8 L-Arginyl-tRNA(Arg) + 6 L-Asparaginyl-tRNA(Asn) + 2 L-Glutaminyl-tRNA(Gln) + 10 Glycyl-tRNA(Gly) + 3 L-Histidyl-tRNA(His) + 8 L-Isoleucyl-tRNA(Ile) + 4 L-Leucyl-tRNA(Leu) + 11 L-Lysine-tRNA (Lys) + 4 L-Methionyl-tRNA (Met) + 4 L-Phenylalanyl-tRNA(Phe) + 3 L-Prolyl-tRNA(Pro) + 9 L-Seryl-tRNA(Ser) + 6 L-Threonyl-tRNA(Thr) + L-Tryptophanyl-tRNA(Trp) + 12 L-Valyl-tRNA(Val) + L-Aspartyl-tRNA(Asp) + 6 L-Glutamyl-tRNA(Glu) → 434 H+ + 434 Phosphate + 217 ADP + 217 GDP + 5 tRNA(Tyr) + 5 tRNA(Ala) + 8 tRNA(Arg) + 6 tRNA(Asn) + 2 tRNA(Gln) + 10 tRNA(Gly) + 3 tRNA(His) + 8 tRNA(Ile) + 4 tRNA(Leu) + 11 tRNA(Lys) + 4 tRNA(Met) + 4 tRNA(Phe) + 3 tRNA(Pro) + 9 tRNA(Ser) + 6 tRNA(Thr) + tRNA(Trp) + 12 tRNA(Val) + tRNA(Asp) + 6 tRNA (Glu) + PAS_chr1-4_0275_peptide in the cytoplasm. r_PAS_chr1-4_0275_peptide_translation, no gene assigned.
- 2058 H2O + 1029 ATP + 1029 GTP + 10 L-Tyrosyl-tRNA(Tyr) + 27 L-Alanyl-tRNA(Ala) + 25 L-Arginyl-tRNA(Arg) + 14 L-Asparaginyl-tRNA(Asn) + 9 L-Cysteinyl-tRNA(Cys) + 11 L-Glutaminyl-tRNA(Gln) + 41 Glycyl-tRNA(Gly) + 17 L-Histidyl-tRNA(His) + 27 L-Isoleucyl-tRNA(Ile) + 36 L-Leucyl-tRNA(Leu) + 38 L-Lysine-tRNA (Lys) + 12 L-Methionyl-tRNA (Met) + 13 L-Phenylalanyl-tRNA(Phe) + 26 L-Prolyl-tRNA(Pro) + 56 L-Seryl-tRNA(Ser) + 38 L-Threonyl-tRNA(Thr) + 16 L-Tryptophanyl-tRNA(Trp) + 46 L-Valyl-tRNA(Val) + 38 L-Aspartyl-tRNA(Asp) + 14 L-Glutamyl-tRNA(Glu) → 2058 H+ + 2058 Phosphate + 1029 ADP + 1029 GDP + 10 tRNA(Tyr) + 27 tRNA(Ala) + 25 tRNA(Arg) + 14 tRNA(Asn) + 9 tRNA(Cys) + 11 tRNA(Gln) + 41 tRNA(Gly) + 17 tRNA(His) + 27 tRNA(Ile) + 36 tRNA(Leu) + 38 tRNA(Lys) + 12 tRNA(Met) + 13 tRNA(Phe) + 26 tRNA(Pro) + 56 tRNA(Ser) + 38 tRNA(Thr) + 16 tRNA(Trp) + 46 tRNA(Val) + 38 tRNA(Asp) + 14 tRNA (Glu) + PAS_chr1-4_0276_peptide in the cytoplasm. r_PAS_chr1-4_0276_peptide_translation, no gene assigned.
- 1530 H2O + 765 ATP + 765 GTP + 18 L-Tyrosyl-tRNA(Tyr) + 16 L-Alanyl-tRNA(Ala) + 20 L-Arginyl-tRNA(Arg) + 20 L-Asparaginyl-tRNA(Asn) + 6 L-Cysteinyl-tRNA(Cys) + 15 L-Glutaminyl-tRNA(Gln) + 16 Glycyl-tRNA(Gly) + 3 L-Histidyl-tRNA(His) + 28 L-Isoleucyl-tRNA(Ile) + 36 L-Leucyl-tRNA(Leu) + 39 L-Lysine-tRNA (Lys) + 8 L-Methionyl-tRNA (Met) + 16 L-Phenylalanyl-tRNA(Phe) + 16 L-Prolyl-tRNA(Pro) + 27 L-Seryl-tRNA(Ser) + 16 L-Threonyl-tRNA(Thr) + 7 L-Tryptophanyl-tRNA(Trp) + 19 L-Valyl-tRNA(Val) + 28 L-Aspartyl-tRNA(Asp) + 28 L-Glutamyl-tRNA(Glu) → 1530 H+ + 1530 Phosphate + 765 ADP + 765 GDP + 18 tRNA(Tyr) + 16 tRNA(Ala) + 20 tRNA(Arg) + 20 tRNA(Asn) + 6 tRNA(Cys) + 15 tRNA(Gln) + 16 tRNA(Gly) + 3 tRNA(His) + 28 tRNA(Ile) + 36 tRNA(Leu) + 39 tRNA(Lys) + 8 tRNA(Met) + 16 tRNA(Phe) + 16 tRNA(Pro) + 27 tRNA(Ser) + 16 tRNA(Thr) + 7 tRNA(Trp) + 19 tRNA(Val) + 28 tRNA(Asp) + 28 tRNA (Glu) + PAS_chr1-4_0277_peptide in the cytoplasm. r_PAS_chr1-4_0277_peptide_translation, no gene assigned.
- 6470 H2O + 3235 ATP + 3235 GTP + 69 L-Tyrosyl-tRNA(Tyr) + 50 L-Alanyl-tRNA(Ala) + 47 L-Arginyl-tRNA(Arg) + 89 L-Asparaginyl-tRNA(Asn) + 10 L-Cysteinyl-tRNA(Cys) + 53 L-Glutaminyl-tRNA(Gln) + 45 Glycyl-tRNA(Gly) + 34 L-Histidyl-tRNA(His) + 115 L-Isoleucyl-tRNA(Ile) + 242 L-Leucyl-tRNA(Leu) + 119 L-Lysine-tRNA (Lys) + 20 L-Methionyl-tRNA (Met) + 101 L-Phenylalanyl-tRNA(Phe) + 60 L-Prolyl-tRNA(Pro) + 153 L-Seryl-tRNA(Ser) + 99 L-Threonyl-tRNA(Thr) + 23 L-Tryptophanyl-tRNA(Trp) + 92 L-Valyl-tRNA(Val) + 88 L-Aspartyl-tRNA(Asp) + 108 L-Glutamyl-tRNA(Glu) → 6470 H+ + 6470 Phosphate + 3235 ADP + 3235 GDP + 69 tRNA(Tyr) + 50 tRNA(Ala) + 47 tRNA(Arg) + 89 tRNA(Asn) + 10 tRNA(Cys) + 53 tRNA(Gln) + 45 tRNA(Gly) + 34 tRNA(His) + 115 tRNA(Ile) + 242 tRNA(Leu) + 119 tRNA(Lys) + 20 tRNA(Met) + 101 tRNA(Phe) + 60 tRNA(Pro) + 153 tRNA(Ser) + 99 tRNA(Thr) + 23 tRNA(Trp) + 92 tRNA(Val) + 88 tRNA(Asp) + 108 tRNA (Glu) + PAS_chr1-4_0285_peptide in the cytoplasm. r_PAS_chr1-4_0285_peptide_translation, no gene assigned.
- 2858 H2O + 1429 ATP + 1429 GTP + 13 L-Tyrosyl-tRNA(Tyr) + 56 L-Alanyl-tRNA(Ala) + 37 L-Arginyl-tRNA(Arg) + 29 L-Asparaginyl-tRNA(Asn) + 4 L-Cysteinyl-tRNA(Cys) + 42 L-Glutaminyl-tRNA(Gln) + 36 Glycyl-tRNA(Gly) + 17 L-Histidyl-tRNA(His) + 38 L-Isoleucyl-tRNA(Ile) + 79 L-Leucyl-tRNA(Leu) + 75 L-Lysine-tRNA (Lys) + 14 L-Methionyl-tRNA (Met) + 21 L-Phenylalanyl-tRNA(Phe) + 16 L-Prolyl-tRNA(Pro) + 49 L-Seryl-tRNA(Ser) + 37 L-Threonyl-tRNA(Thr) + 6 L-Tryptophanyl-tRNA(Trp) + 34 L-Valyl-tRNA(Val) + 55 L-Aspartyl-tRNA(Asp) + 56 L-Glutamyl-tRNA(Glu) → 2858 H+ + 2858 Phosphate + 1429 ADP + 1429 GDP + 13 tRNA(Tyr) + 56 tRNA(Ala) + 37 tRNA(Arg) + 29 tRNA(Asn) + 4 tRNA(Cys) + 42 tRNA(Gln) + 36 tRNA(Gly) + 17 tRNA(His) + 38 tRNA(Ile) + 79 tRNA(Leu) + 75 tRNA(Lys) + 14 tRNA(Met) + 21 tRNA(Phe) + 16 tRNA(Pro) + 49 tRNA(Ser) + 37 tRNA(Thr) + 6 tRNA(Trp) + 34 tRNA(Val) + 55 tRNA(Asp) + 56 tRNA (Glu) + PAS_chr1-4_0311_peptide in the cytoplasm. r_PAS_chr1-4_0311_peptide_translation, no gene assigned.
- 4822 H2O + 2411 ATP + 2411 GTP + 23 L-Tyrosyl-tRNA(Tyr) + 95 L-Alanyl-tRNA(Ala) + 50 L-Arginyl-tRNA(Arg) + 66 L-Asparaginyl-tRNA(Asn) + 13 L-Cysteinyl-tRNA(Cys) + 49 L-Glutaminyl-tRNA(Gln) + 38 Glycyl-tRNA(Gly) + 16 L-Histidyl-tRNA(His) + 92 L-Isoleucyl-tRNA(Ile) + 139 L-Leucyl-tRNA(Leu) + 95 L-Lysine-tRNA (Lys) + 23 L-Methionyl-tRNA (Met) + 53 L-Phenylalanyl-tRNA(Phe) + 54 L-Prolyl-tRNA(Pro) + 116 L-Seryl-tRNA(Ser) + 57 L-Threonyl-tRNA(Thr) + 7 L-Tryptophanyl-tRNA(Trp) + 61 L-Valyl-tRNA(Val) + 77 L-Aspartyl-tRNA(Asp) + 81 L-Glutamyl-tRNA(Glu) → 4822 H+ + 4822 Phosphate + 2411 ADP + 2411 GDP + 23 tRNA(Tyr) + 95 tRNA(Ala) + 50 tRNA(Arg) + 66 tRNA(Asn) + 13 tRNA(Cys) + 49 tRNA(Gln) + 38 tRNA(Gly) + 16 tRNA(His) + 92 tRNA(Ile) + 139 tRNA(Leu) + 95 tRNA(Lys) + 23 tRNA(Met) + 53 tRNA(Phe) + 54 tRNA(Pro) + 116 tRNA(Ser) + 57 tRNA(Thr) + 7 tRNA(Trp) + 61 tRNA(Val) + 77 tRNA(Asp) + 81 tRNA (Glu) + PAS_chr1-4_0319_peptide in the cytoplasm. r_PAS_chr1-4_0319_peptide_translation, no gene assigned.
- 750 H2O + 375 ATP + 375 GTP + 3 L-Tyrosyl-tRNA(Tyr) + 21 L-Alanyl-tRNA(Ala) + 17 L-Arginyl-tRNA(Arg) + 6 L-Asparaginyl-tRNA(Asn) + L-Cysteinyl-tRNA(Cys) + 7 L-Glutaminyl-tRNA(Gln) + 12 Glycyl-tRNA(Gly) + 5 L-Histidyl-tRNA(His) + 8 L-Isoleucyl-tRNA(Ile) + 18 L-Leucyl-tRNA(Leu) + 21 L-Lysine-tRNA (Lys) + 2 L-Methionyl-tRNA (Met) + 7 L-Phenylalanyl-tRNA(Phe) + 7 L-Prolyl-tRNA(Pro) + 11 L-Seryl-tRNA(Ser) + 14 L-Threonyl-tRNA(Thr) + 13 L-Valyl-tRNA(Val) + 4 L-Aspartyl-tRNA(Asp) + 10 L-Glutamyl-tRNA(Glu) → 750 H+ + 750 Phosphate + 375 ADP + 375 GDP + 3 tRNA(Tyr) + 21 tRNA(Ala) + 17 tRNA(Arg) + 6 tRNA(Asn) + tRNA(Cys) + 7 tRNA(Gln) + 12 tRNA(Gly) + 5 tRNA(His) + 8 tRNA(Ile) + 18 tRNA(Leu) + 21 tRNA(Lys) + 2 tRNA(Met) + 7 tRNA(Phe) + 7 tRNA(Pro) + 11 tRNA(Ser) + 14 tRNA(Thr) + 13 tRNA(Val) + 4 tRNA(Asp) + 10 tRNA (Glu) + PAS_chr1-4_0352_peptide in the cytoplasm. r_PAS_chr1-4_0352_peptide_translation, no gene assigned.
- 606 H2O + 303 ATP + 303 GTP + 5 L-Tyrosyl-tRNA(Tyr) + 14 L-Alanyl-tRNA(Ala) + 13 L-Arginyl-tRNA(Arg) + 8 L-Asparaginyl-tRNA(Asn) + L-Cysteinyl-tRNA(Cys) + 10 L-Glutaminyl-tRNA(Gln) + 13 Glycyl-tRNA(Gly) + 3 L-Histidyl-tRNA(His) + 6 L-Isoleucyl-tRNA(Ile) + 13 L-Leucyl-tRNA(Leu) + 9 L-Lysine-tRNA (Lys) + 2 L-Methionyl-tRNA (Met) + 5 L-Phenylalanyl-tRNA(Phe) + 6 L-Prolyl-tRNA(Pro) + 9 L-Seryl-tRNA(Ser) + 6 L-Threonyl-tRNA(Thr) + L-Tryptophanyl-tRNA(Trp) + 9 L-Valyl-tRNA(Val) + 10 L-Aspartyl-tRNA(Asp) + 8 L-Glutamyl-tRNA(Glu) → 606 H+ + 606 Phosphate + 303 ADP + 303 GDP + 5 tRNA(Tyr) + 14 tRNA(Ala) + 13 tRNA(Arg) + 8 tRNA(Asn) + tRNA(Cys) + 10 tRNA(Gln) + 13 tRNA(Gly) + 3 tRNA(His) + 6 tRNA(Ile) + 13 tRNA(Leu) + 9 tRNA(Lys) + 2 tRNA(Met) + 5 tRNA(Phe) + 6 tRNA(Pro) + 9 tRNA(Ser) + 6 tRNA(Thr) + tRNA(Trp) + 9 tRNA(Val) + 10 tRNA(Asp) + 8 tRNA (Glu) + PAS_chr1-4_0353_peptide in the cytoplasm. r_PAS_chr1-4_0353_peptide_translation, no gene assigned.
- 4018 H2O + 2009 ATP + 2009 GTP + 24 L-Tyrosyl-tRNA(Tyr) + 84 L-Alanyl-tRNA(Ala) + 76 L-Arginyl-tRNA(Arg) + 49 L-Asparaginyl-tRNA(Asn) + L-Cysteinyl-tRNA(Cys) + 42 L-Glutaminyl-tRNA(Gln) + 93 Glycyl-tRNA(Gly) + 20 L-Histidyl-tRNA(His) + 40 L-Isoleucyl-tRNA(Ile) + 91 L-Leucyl-tRNA(Leu) + 76 L-Lysine-tRNA (Lys) + 22 L-Methionyl-tRNA (Met) + 42 L-Phenylalanyl-tRNA(Phe) + 33 L-Prolyl-tRNA(Pro) + 78 L-Seryl-tRNA(Ser) + 35 L-Threonyl-tRNA(Thr) + 4 L-Tryptophanyl-tRNA(Trp) + 55 L-Valyl-tRNA(Val) + 66 L-Aspartyl-tRNA(Asp) + 73 L-Glutamyl-tRNA(Glu) → 4018 H+ + 4018 Phosphate + 2009 ADP + 2009 GDP + 24 tRNA(Tyr) + 84 tRNA(Ala) + 76 tRNA(Arg) + 49 tRNA(Asn) + tRNA(Cys) + 42 tRNA(Gln) + 93 tRNA(Gly) + 20 tRNA(His) + 40 tRNA(Ile) + 91 tRNA(Leu) + 76 tRNA(Lys) + 22 tRNA(Met) + 42 tRNA(Phe) + 33 tRNA(Pro) + 78 tRNA(Ser) + 35 tRNA(Thr) + 4 tRNA(Trp) + 55 tRNA(Val) + 66 tRNA(Asp) + 73 tRNA (Glu) + PAS_chr1-4_0356_peptide in the cytoplasm. r_PAS_chr1-4_0356_peptide_translation, no gene assigned.
- 1990 H2O + 995 ATP + 995 GTP + 15 L-Tyrosyl-tRNA(Tyr) + 43 L-Alanyl-tRNA(Ala) + 18 L-Arginyl-tRNA(Arg) + 21 L-Asparaginyl-tRNA(Asn) + 2 L-Cysteinyl-tRNA(Cys) + 21 L-Glutaminyl-tRNA(Gln) + 29 Glycyl-tRNA(Gly) + 9 L-Histidyl-tRNA(His) + 34 L-Isoleucyl-tRNA(Ile) + 48 L-Leucyl-tRNA(Leu) + 65 L-Lysine-tRNA (Lys) + 7 L-Methionyl-tRNA (Met) + 18 L-Phenylalanyl-tRNA(Phe) + 12 L-Prolyl-tRNA(Pro) + 40 L-Seryl-tRNA(Ser) + 13 L-Threonyl-tRNA(Thr) + 2 L-Tryptophanyl-tRNA(Trp) + 28 L-Valyl-tRNA(Val) + 37 L-Aspartyl-tRNA(Asp) + 35 L-Glutamyl-tRNA(Glu) → 1990 H+ + 1990 Phosphate + 995 ADP + 995 GDP + 15 tRNA(Tyr) + 43 tRNA(Ala) + 18 tRNA(Arg) + 21 tRNA(Asn) + 2 tRNA(Cys) + 21 tRNA(Gln) + 29 tRNA(Gly) + 9 tRNA(His) + 34 tRNA(Ile) + 48 tRNA(Leu) + 65 tRNA(Lys) + 7 tRNA(Met) + 18 tRNA(Phe) + 12 tRNA(Pro) + 40 tRNA(Ser) + 13 tRNA(Thr) + 2 tRNA(Trp) + 28 tRNA(Val) + 37 tRNA(Asp) + 35 tRNA (Glu) + PAS_chr1-4_0403_peptide in the cytoplasm. r_PAS_chr1-4_0403_peptide_translation, no gene assigned.
- 318 H2O + 159 ATP + 159 GTP + 3 L-Tyrosyl-tRNA(Tyr) + 5 L-Alanyl-tRNA(Ala) + 5 L-Arginyl-tRNA(Arg) + 2 L-Asparaginyl-tRNA(Asn) + 5 L-Glutaminyl-tRNA(Gln) + 2 Glycyl-tRNA(Gly) + 3 L-Isoleucyl-tRNA(Ile) + 7 L-Leucyl-tRNA(Leu) + 14 L-Lysine-tRNA (Lys) + 2 L-Methionyl-tRNA (Met) + 3 L-Phenylalanyl-tRNA(Phe) + 3 L-Prolyl-tRNA(Pro) + 4 L-Seryl-tRNA(Ser) + 7 L-Threonyl-tRNA(Thr) + 7 L-Valyl-tRNA(Val) + 4 L-Aspartyl-tRNA(Asp) + 3 L-Glutamyl-tRNA(Glu) → 318 H+ + 318 Phosphate + 159 ADP + 159 GDP + 3 tRNA(Tyr) + 5 tRNA(Ala) + 5 tRNA(Arg) + 2 tRNA(Asn) + 5 tRNA(Gln) + 2 tRNA(Gly) + 3 tRNA(Ile) + 7 tRNA(Leu) + 14 tRNA(Lys) + 2 tRNA(Met) + 3 tRNA(Phe) + 3 tRNA(Pro) + 4 tRNA(Ser) + 7 tRNA(Thr) + 7 tRNA(Val) + 4 tRNA(Asp) + 3 tRNA (Glu) + PAS_chr1-4_0412_peptide in the cytoplasm. r_PAS_chr1-4_0412_peptide_translation, no gene assigned.
- 778 H2O + 389 ATP + 389 GTP + 7 L-Tyrosyl-tRNA(Tyr) + 14 L-Alanyl-tRNA(Ala) + 21 L-Arginyl-tRNA(Arg) + 3 L-Asparaginyl-tRNA(Asn) + 8 L-Glutaminyl-tRNA(Gln) + 13 Glycyl-tRNA(Gly) + 4 L-Histidyl-tRNA(His) + 11 L-Isoleucyl-tRNA(Ile) + 19 L-Leucyl-tRNA(Leu) + 19 L-Lysine-tRNA (Lys) + 3 L-Methionyl-tRNA (Met) + 7 L-Phenylalanyl-tRNA(Phe) + 7 L-Prolyl-tRNA(Pro) + 13 L-Seryl-tRNA(Ser) + 8 L-Threonyl-tRNA(Thr) + 10 L-Valyl-tRNA(Val) + 9 L-Aspartyl-tRNA(Asp) + 18 L-Glutamyl-tRNA(Glu) → 778 H+ + 778 Phosphate + 389 ADP + 389 GDP + 7 tRNA(Tyr) + 14 tRNA(Ala) + 21 tRNA(Arg) + 3 tRNA(Asn) + 8 tRNA(Gln) + 13 tRNA(Gly) + 4 tRNA(His) + 11 tRNA(Ile) + 19 tRNA(Leu) + 19 tRNA(Lys) + 3 tRNA(Met) + 7 tRNA(Phe) + 7 tRNA(Pro) + 13 tRNA(Ser) + 8 tRNA(Thr) + 10 tRNA(Val) + 9 tRNA(Asp) + 18 tRNA (Glu) + PAS_chr1-4_0422_peptide in the cytoplasm. r_PAS_chr1-4_0422_peptide_translation, no gene assigned.
- 1590 H2O + 795 ATP + 795 GTP + 12 L-Tyrosyl-tRNA(Tyr) + 20 L-Alanyl-tRNA(Ala) + 20 L-Arginyl-tRNA(Arg) + 19 L-Asparaginyl-tRNA(Asn) + 5 L-Cysteinyl-tRNA(Cys) + 18 L-Glutaminyl-tRNA(Gln) + 25 Glycyl-tRNA(Gly) + 7 L-Histidyl-tRNA(His) + 29 L-Isoleucyl-tRNA(Ile) + 31 L-Leucyl-tRNA(Leu) + 33 L-Lysine-tRNA (Lys) + 16 L-Methionyl-tRNA (Met) + 15 L-Phenylalanyl-tRNA(Phe) + 9 L-Prolyl-tRNA(Pro) + 19 L-Seryl-tRNA(Ser) + 27 L-Threonyl-tRNA(Thr) + 3 L-Tryptophanyl-tRNA(Trp) + 36 L-Valyl-tRNA(Val) + 26 L-Aspartyl-tRNA(Asp) + 27 L-Glutamyl-tRNA(Glu) → 1590 H+ + 1590 Phosphate + 795 ADP + 795 GDP + 12 tRNA(Tyr) + 20 tRNA(Ala) + 20 tRNA(Arg) + 19 tRNA(Asn) + 5 tRNA(Cys) + 18 tRNA(Gln) + 25 tRNA(Gly) + 7 tRNA(His) + 29 tRNA(Ile) + 31 tRNA(Leu) + 33 tRNA(Lys) + 16 tRNA(Met) + 15 tRNA(Phe) + 9 tRNA(Pro) + 19 tRNA(Ser) + 27 tRNA(Thr) + 3 tRNA(Trp) + 36 tRNA(Val) + 26 tRNA(Asp) + 27 tRNA (Glu) + PAS_chr1-4_0461_peptide in the cytoplasm. r_PAS_chr1-4_0461_peptide_translation, no gene assigned.
- 1058 H2O + 529 ATP + 529 GTP + 7 L-Tyrosyl-tRNA(Tyr) + 33 L-Alanyl-tRNA(Ala) + 13 L-Arginyl-tRNA(Arg) + 15 L-Asparaginyl-tRNA(Asn) + 2 L-Cysteinyl-tRNA(Cys) + 6 L-Glutaminyl-tRNA(Gln) + 11 Glycyl-tRNA(Gly) + 4 L-Histidyl-tRNA(His) + 18 L-Isoleucyl-tRNA(Ile) + 17 L-Leucyl-tRNA(Leu) + 10 L-Lysine-tRNA (Lys) + 4 L-Methionyl-tRNA (Met) + 10 L-Phenylalanyl-tRNA(Phe) + 17 L-Prolyl-tRNA(Pro) + 16 L-Seryl-tRNA(Ser) + 13 L-Threonyl-tRNA(Thr) + 6 L-Tryptophanyl-tRNA(Trp) + 19 L-Valyl-tRNA(Val) + 14 L-Aspartyl-tRNA(Asp) + 29 L-Glutamyl-tRNA(Glu) → 1058 H+ + 1058 Phosphate + 529 ADP + 529 GDP + 7 tRNA(Tyr) + 33 tRNA(Ala) + 13 tRNA(Arg) + 15 tRNA(Asn) + 2 tRNA(Cys) + 6 tRNA(Gln) + 11 tRNA(Gly) + 4 tRNA(His) + 18 tRNA(Ile) + 17 tRNA(Leu) + 10 tRNA(Lys) + 4 tRNA(Met) + 10 tRNA(Phe) + 17 tRNA(Pro) + 16 tRNA(Ser) + 13 tRNA(Thr) + 6 tRNA(Trp) + 19 tRNA(Val) + 14 tRNA(Asp) + 29 tRNA (Glu) + PAS_chr1-4_0471_peptide in the cytoplasm. r_PAS_chr1-4_0471_peptide_translation, no gene assigned.
- 478 H2O + 239 ATP + 239 GTP + 2 L-Tyrosyl-tRNA(Tyr) + 18 L-Alanyl-tRNA(Ala) + 2 L-Arginyl-tRNA(Arg) + 3 L-Asparaginyl-tRNA(Asn) + 2 L-Glutaminyl-tRNA(Gln) + 12 Glycyl-tRNA(Gly) + 5 L-Isoleucyl-tRNA(Ile) + 13 L-Leucyl-tRNA(Leu) + 6 L-Lysine-tRNA (Lys) + 3 L-Methionyl-tRNA (Met) + 2 L-Phenylalanyl-tRNA(Phe) + 3 L-Prolyl-tRNA(Pro) + 11 L-Seryl-tRNA(Ser) + 2 L-Threonyl-tRNA(Thr) + 6 L-Valyl-tRNA(Val) + 10 L-Aspartyl-tRNA(Asp) + 19 L-Glutamyl-tRNA(Glu) → 478 H+ + 478 Phosphate + 239 ADP + 239 GDP + 2 tRNA(Tyr) + 18 tRNA(Ala) + 2 tRNA(Arg) + 3 tRNA(Asn) + 2 tRNA(Gln) + 12 tRNA(Gly) + 5 tRNA(Ile) + 13 tRNA(Leu) + 6 tRNA(Lys) + 3 tRNA(Met) + 2 tRNA(Phe) + 3 tRNA(Pro) + 11 tRNA(Ser) + 2 tRNA(Thr) + 6 tRNA(Val) + 10 tRNA(Asp) + 19 tRNA (Glu) + PAS_chr1-4_0490_peptide in the cytoplasm. r_PAS_chr1-4_0490_peptide_translation, no gene assigned.
- 586 H2O + 293 ATP + 293 GTP + 5 L-Tyrosyl-tRNA(Tyr) + 9 L-Alanyl-tRNA(Ala) + 13 L-Arginyl-tRNA(Arg) + 7 L-Asparaginyl-tRNA(Asn) + L-Cysteinyl-tRNA(Cys) + 12 Glycyl-tRNA(Gly) + 3 L-Histidyl-tRNA(His) + 6 L-Isoleucyl-tRNA(Ile) + 15 L-Leucyl-tRNA(Leu) + 15 L-Lysine-tRNA (Lys) + 6 L-Methionyl-tRNA (Met) + 6 L-Phenylalanyl-tRNA(Phe) + 7 L-Prolyl-tRNA(Pro) + 8 L-Seryl-tRNA(Ser) + 6 L-Threonyl-tRNA(Thr) + 14 L-Valyl-tRNA(Val) + 2 L-Aspartyl-tRNA(Asp) + 11 L-Glutamyl-tRNA(Glu) → 586 H+ + 586 Phosphate + 293 ADP + 293 GDP + 5 tRNA(Tyr) + 9 tRNA(Ala) + 13 tRNA(Arg) + 7 tRNA(Asn) + tRNA(Cys) + 12 tRNA(Gly) + 3 tRNA(His) + 6 tRNA(Ile) + 15 tRNA(Leu) + 15 tRNA(Lys) + 6 tRNA(Met) + 6 tRNA(Phe) + 7 tRNA(Pro) + 8 tRNA(Ser) + 6 tRNA(Thr) + 14 tRNA(Val) + 2 tRNA(Asp) + 11 tRNA (Glu) + PAS_chr1-4_0491_peptide in the cytoplasm. r_PAS_chr1-4_0491_peptide_translation, no gene assigned.
- 1786 H2O + 893 ATP + 893 GTP + 5 L-Tyrosyl-tRNA(Tyr) + 31 L-Alanyl-tRNA(Ala) + 28 L-Arginyl-tRNA(Arg) + 21 L-Asparaginyl-tRNA(Asn) + 2 L-Cysteinyl-tRNA(Cys) + 10 L-Glutaminyl-tRNA(Gln) + 23 Glycyl-tRNA(Gly) + 6 L-Histidyl-tRNA(His) + 18 L-Isoleucyl-tRNA(Ile) + 26 L-Leucyl-tRNA(Leu) + 72 L-Lysine-tRNA (Lys) + 9 L-Methionyl-tRNA (Met) + 18 L-Phenylalanyl-tRNA(Phe) + 15 L-Prolyl-tRNA(Pro) + 35 L-Seryl-tRNA(Ser) + 16 L-Threonyl-tRNA(Thr) + 2 L-Tryptophanyl-tRNA(Trp) + 30 L-Valyl-tRNA(Val) + 28 L-Aspartyl-tRNA(Asp) + 51 L-Glutamyl-tRNA(Glu) → 1786 H+ + 1786 Phosphate + 893 ADP + 893 GDP + 5 tRNA(Tyr) + 31 tRNA(Ala) + 28 tRNA(Arg) + 21 tRNA(Asn) + 2 tRNA(Cys) + 10 tRNA(Gln) + 23 tRNA(Gly) + 6 tRNA(His) + 18 tRNA(Ile) + 26 tRNA(Leu) + 72 tRNA(Lys) + 9 tRNA(Met) + 18 tRNA(Phe) + 15 tRNA(Pro) + 35 tRNA(Ser) + 16 tRNA(Thr) + 2 tRNA(Trp) + 30 tRNA(Val) + 28 tRNA(Asp) + 51 tRNA (Glu) + PAS_chr1-4_0493_peptide in the cytoplasm. r_PAS_chr1-4_0493_peptide_translation, no gene assigned.
- 230 H2O + 115 ATP + 115 GTP + 3 L-Tyrosyl-tRNA(Tyr) + 3 L-Alanyl-tRNA(Ala) + 8 L-Arginyl-tRNA(Arg) + 3 L-Asparaginyl-tRNA(Asn) + 4 L-Cysteinyl-tRNA(Cys) + 3 L-Glutaminyl-tRNA(Gln) + 5 Glycyl-tRNA(Gly) + 4 L-Histidyl-tRNA(His) + 3 L-Isoleucyl-tRNA(Ile) + 2 L-Leucyl-tRNA(Leu) + 3 L-Lysine-tRNA (Lys) + 2 L-Methionyl-tRNA (Met) + 3 L-Phenylalanyl-tRNA(Phe) + L-Prolyl-tRNA(Pro) + 4 L-Seryl-tRNA(Ser) + L-Tryptophanyl-tRNA(Trp) + 2 L-Valyl-tRNA(Val) + L-Aspartyl-tRNA(Asp) + 2 L-Glutamyl-tRNA(Glu) → 230 H+ + 230 Phosphate + 115 ADP + 115 GDP + 3 tRNA(Tyr) + 3 tRNA(Ala) + 8 tRNA(Arg) + 3 tRNA(Asn) + 4 tRNA(Cys) + 3 tRNA(Gln) + 5 tRNA(Gly) + 4 tRNA(His) + 3 tRNA(Ile) + 2 tRNA(Leu) + 3 tRNA(Lys) + 2 tRNA(Met) + 3 tRNA(Phe) + tRNA(Pro) + 4 tRNA(Ser) + tRNA(Trp) + 2 tRNA(Val) + tRNA(Asp) + 2 tRNA (Glu) + PAS_chr1-4_0504_peptide in the cytoplasm. r_PAS_chr1-4_0504_peptide_translation, no gene assigned.
- 1738 H2O + 869 ATP + 869 GTP + 20 L-Tyrosyl-tRNA(Tyr) + 20 L-Alanyl-tRNA(Ala) + 30 L-Arginyl-tRNA(Arg) + 21 L-Asparaginyl-tRNA(Asn) + 7 L-Cysteinyl-tRNA(Cys) + 20 L-Glutaminyl-tRNA(Gln) + 18 Glycyl-tRNA(Gly) + 14 L-Histidyl-tRNA(His) + 20 L-Isoleucyl-tRNA(Ile) + 39 L-Leucyl-tRNA(Leu) + 30 L-Lysine-tRNA (Lys) + 8 L-Methionyl-tRNA (Met) + 18 L-Phenylalanyl-tRNA(Phe) + 17 L-Prolyl-tRNA(Pro) + 43 L-Seryl-tRNA(Ser) + 20 L-Threonyl-tRNA(Thr) + L-Tryptophanyl-tRNA(Trp) + 20 L-Valyl-tRNA(Val) + 27 L-Aspartyl-tRNA(Asp) + 41 L-Glutamyl-tRNA(Glu) → 1738 H+ + 1738 Phosphate + 869 ADP + 869 GDP + 20 tRNA(Tyr) + 20 tRNA(Ala) + 30 tRNA(Arg) + 21 tRNA(Asn) + 7 tRNA(Cys) + 20 tRNA(Gln) + 18 tRNA(Gly) + 14 tRNA(His) + 20 tRNA(Ile) + 39 tRNA(Leu) + 30 tRNA(Lys) + 8 tRNA(Met) + 18 tRNA(Phe) + 17 tRNA(Pro) + 43 tRNA(Ser) + 20 tRNA(Thr) + tRNA(Trp) + 20 tRNA(Val) + 27 tRNA(Asp) + 41 tRNA (Glu) + PAS_chr1-4_0507_peptide in the cytoplasm. r_PAS_chr1-4_0507_peptide_translation, no gene assigned.
- 2742 H2O + 1371 ATP + 1371 GTP + 18 L-Tyrosyl-tRNA(Tyr) + 28 L-Alanyl-tRNA(Ala) + 39 L-Arginyl-tRNA(Arg) + 30 L-Asparaginyl-tRNA(Asn) + L-Cysteinyl-tRNA(Cys) + 28 L-Glutaminyl-tRNA(Gln) + 36 Glycyl-tRNA(Gly) + 13 L-Histidyl-tRNA(His) + 32 L-Isoleucyl-tRNA(Ile) + 55 L-Leucyl-tRNA(Leu) + 69 L-Lysine-tRNA (Lys) + 19 L-Methionyl-tRNA (Met) + 26 L-Phenylalanyl-tRNA(Phe) + 33 L-Prolyl-tRNA(Pro) + 56 L-Seryl-tRNA(Ser) + 23 L-Threonyl-tRNA(Thr) + 3 L-Tryptophanyl-tRNA(Trp) + 33 L-Valyl-tRNA(Val) + 62 L-Aspartyl-tRNA(Asp) + 81 L-Glutamyl-tRNA(Glu) → 2742 H+ + 2742 Phosphate + 1371 ADP + 1371 GDP + 18 tRNA(Tyr) + 28 tRNA(Ala) + 39 tRNA(Arg) + 30 tRNA(Asn) + tRNA(Cys) + 28 tRNA(Gln) + 36 tRNA(Gly) + 13 tRNA(His) + 32 tRNA(Ile) + 55 tRNA(Leu) + 69 tRNA(Lys) + 19 tRNA(Met) + 26 tRNA(Phe) + 33 tRNA(Pro) + 56 tRNA(Ser) + 23 tRNA(Thr) + 3 tRNA(Trp) + 33 tRNA(Val) + 62 tRNA(Asp) + 81 tRNA (Glu) + PAS_chr1-4_0521_peptide in the cytoplasm. r_PAS_chr1-4_0521_peptide_translation, no gene assigned.
- 1278 H2O + 639 ATP + 639 GTP + 9 L-Tyrosyl-tRNA(Tyr) + 16 L-Alanyl-tRNA(Ala) + 19 L-Arginyl-tRNA(Arg) + 14 L-Asparaginyl-tRNA(Asn) + 12 L-Glutaminyl-tRNA(Gln) + 15 Glycyl-tRNA(Gly) + 6 L-Histidyl-tRNA(His) + 12 L-Isoleucyl-tRNA(Ile) + 29 L-Leucyl-tRNA(Leu) + 48 L-Lysine-tRNA (Lys) + 5 L-Methionyl-tRNA (Met) + 11 L-Phenylalanyl-tRNA(Phe) + 7 L-Prolyl-tRNA(Pro) + 27 L-Seryl-tRNA(Ser) + 12 L-Threonyl-tRNA(Thr) + 2 L-Tryptophanyl-tRNA(Trp) + 12 L-Valyl-tRNA(Val) + 29 L-Aspartyl-tRNA(Asp) + 34 L-Glutamyl-tRNA(Glu) → 1278 H+ + 1278 Phosphate + 639 ADP + 639 GDP + 9 tRNA(Tyr) + 16 tRNA(Ala) + 19 tRNA(Arg) + 14 tRNA(Asn) + 12 tRNA(Gln) + 15 tRNA(Gly) + 6 tRNA(His) + 12 tRNA(Ile) + 29 tRNA(Leu) + 48 tRNA(Lys) + 5 tRNA(Met) + 11 tRNA(Phe) + 7 tRNA(Pro) + 27 tRNA(Ser) + 12 tRNA(Thr) + 2 tRNA(Trp) + 12 tRNA(Val) + 29 tRNA(Asp) + 34 tRNA (Glu) + PAS_chr1-4_0539_peptide in the cytoplasm. r_PAS_chr1-4_0539_peptide_translation, no gene assigned.
- 1066 H2O + 533 ATP + 533 GTP + 13 L-Tyrosyl-tRNA(Tyr) + 20 L-Alanyl-tRNA(Ala) + 15 L-Arginyl-tRNA(Arg) + 11 L-Asparaginyl-tRNA(Asn) + 2 L-Cysteinyl-tRNA(Cys) + 11 L-Glutaminyl-tRNA(Gln) + 17 Glycyl-tRNA(Gly) + 7 L-Histidyl-tRNA(His) + 18 L-Isoleucyl-tRNA(Ile) + 25 L-Leucyl-tRNA(Leu) + 15 L-Lysine-tRNA (Lys) + 7 L-Methionyl-tRNA (Met) + 6 L-Phenylalanyl-tRNA(Phe) + 11 L-Prolyl-tRNA(Pro) + 22 L-Seryl-tRNA(Ser) + 11 L-Threonyl-tRNA(Thr) + 3 L-Tryptophanyl-tRNA(Trp) + 17 L-Valyl-tRNA(Val) + 20 L-Aspartyl-tRNA(Asp) + 15 L-Glutamyl-tRNA(Glu) → 1066 H+ + 1066 Phosphate + 533 ADP + 533 GDP + 13 tRNA(Tyr) + 20 tRNA(Ala) + 15 tRNA(Arg) + 11 tRNA(Asn) + 2 tRNA(Cys) + 11 tRNA(Gln) + 17 tRNA(Gly) + 7 tRNA(His) + 18 tRNA(Ile) + 25 tRNA(Leu) + 15 tRNA(Lys) + 7 tRNA(Met) + 6 tRNA(Phe) + 11 tRNA(Pro) + 22 tRNA(Ser) + 11 tRNA(Thr) + 3 tRNA(Trp) + 17 tRNA(Val) + 20 tRNA(Asp) + 15 tRNA (Glu) + PAS_chr1-4_0567_peptide in the cytoplasm. r_PAS_chr1-4_0567_peptide_translation, no gene assigned.
- 1058 H2O + 529 ATP + 529 GTP + 8 L-Tyrosyl-tRNA(Tyr) + 26 L-Alanyl-tRNA(Ala) + 18 L-Arginyl-tRNA(Arg) + 4 L-Asparaginyl-tRNA(Asn) + L-Cysteinyl-tRNA(Cys) + 11 L-Glutaminyl-tRNA(Gln) + 29 Glycyl-tRNA(Gly) + 4 L-Histidyl-tRNA(His) + 19 L-Isoleucyl-tRNA(Ile) + 19 L-Leucyl-tRNA(Leu) + 20 L-Lysine-tRNA (Lys) + 5 L-Methionyl-tRNA (Met) + 5 L-Phenylalanyl-tRNA(Phe) + 15 L-Prolyl-tRNA(Pro) + 22 L-Seryl-tRNA(Ser) + 15 L-Threonyl-tRNA(Thr) + 3 L-Tryptophanyl-tRNA(Trp) + 18 L-Valyl-tRNA(Val) + 9 L-Aspartyl-tRNA(Asp) + 13 L-Glutamyl-tRNA(Glu) → 1058 H+ + 1058 Phosphate + 529 ADP + 529 GDP + 8 tRNA(Tyr) + 26 tRNA(Ala) + 18 tRNA(Arg) + 4 tRNA(Asn) + tRNA(Cys) + 11 tRNA(Gln) + 29 tRNA(Gly) + 4 tRNA(His) + 19 tRNA(Ile) + 19 tRNA(Leu) + 20 tRNA(Lys) + 5 tRNA(Met) + 5 tRNA(Phe) + 15 tRNA(Pro) + 22 tRNA(Ser) + 15 tRNA(Thr) + 3 tRNA(Trp) + 18 tRNA(Val) + 9 tRNA(Asp) + 13 tRNA (Glu) + PAS_chr1-4_0589_peptide in the cytoplasm. r_PAS_chr1-4_0589_peptide_translation, no gene assigned.
- 3018 H2O + 1509 ATP + 1509 GTP + 27 L-Tyrosyl-tRNA(Tyr) + 52 L-Alanyl-tRNA(Ala) + 48 L-Arginyl-tRNA(Arg) + 26 L-Asparaginyl-tRNA(Asn) + 7 L-Cysteinyl-tRNA(Cys) + 26 L-Glutaminyl-tRNA(Gln) + 34 Glycyl-tRNA(Gly) + 20 L-Histidyl-tRNA(His) + 39 L-Isoleucyl-tRNA(Ile) + 77 L-Leucyl-tRNA(Leu) + 49 L-Lysine-tRNA (Lys) + 22 L-Methionyl-tRNA (Met) + 31 L-Phenylalanyl-tRNA(Phe) + 39 L-Prolyl-tRNA(Pro) + 52 L-Seryl-tRNA(Ser) + 41 L-Threonyl-tRNA(Thr) + 3 L-Tryptophanyl-tRNA(Trp) + 52 L-Valyl-tRNA(Val) + 44 L-Aspartyl-tRNA(Asp) + 65 L-Glutamyl-tRNA(Glu) → 3018 H+ + 3018 Phosphate + 1509 ADP + 1509 GDP + 27 tRNA(Tyr) + 52 tRNA(Ala) + 48 tRNA(Arg) + 26 tRNA(Asn) + 7 tRNA(Cys) + 26 tRNA(Gln) + 34 tRNA(Gly) + 20 tRNA(His) + 39 tRNA(Ile) + 77 tRNA(Leu) + 49 tRNA(Lys) + 22 tRNA(Met) + 31 tRNA(Phe) + 39 tRNA(Pro) + 52 tRNA(Ser) + 41 tRNA(Thr) + 3 tRNA(Trp) + 52 tRNA(Val) + 44 tRNA(Asp) + 65 tRNA (Glu) + PAS_chr1-4_0592_peptide in the cytoplasm. r_PAS_chr1-4_0592_peptide_translation, no gene assigned.
- 1994 H2O + 997 ATP + 997 GTP + 14 L-Tyrosyl-tRNA(Tyr) + 29 L-Alanyl-tRNA(Ala) + 27 L-Arginyl-tRNA(Arg) + 28 L-Asparaginyl-tRNA(Asn) + 8 L-Cysteinyl-tRNA(Cys) + 16 L-Glutaminyl-tRNA(Gln) + 31 Glycyl-tRNA(Gly) + 12 L-Histidyl-tRNA(His) + 26 L-Isoleucyl-tRNA(Ile) + 45 L-Leucyl-tRNA(Leu) + 36 L-Lysine-tRNA (Lys) + 8 L-Methionyl-tRNA (Met) + 21 L-Phenylalanyl-tRNA(Phe) + 21 L-Prolyl-tRNA(Pro) + 47 L-Seryl-tRNA(Ser) + 32 L-Threonyl-tRNA(Thr) + 6 L-Tryptophanyl-tRNA(Trp) + 40 L-Valyl-tRNA(Val) + 26 L-Aspartyl-tRNA(Asp) + 25 L-Glutamyl-tRNA(Glu) → 1994 H+ + 1994 Phosphate + 997 ADP + 997 GDP + 14 tRNA(Tyr) + 29 tRNA(Ala) + 27 tRNA(Arg) + 28 tRNA(Asn) + 8 tRNA(Cys) + 16 tRNA(Gln) + 31 tRNA(Gly) + 12 tRNA(His) + 26 tRNA(Ile) + 45 tRNA(Leu) + 36 tRNA(Lys) + 8 tRNA(Met) + 21 tRNA(Phe) + 21 tRNA(Pro) + 47 tRNA(Ser) + 32 tRNA(Thr) + 6 tRNA(Trp) + 40 tRNA(Val) + 26 tRNA(Asp) + 25 tRNA (Glu) + PAS_chr1-4_0640_peptide in the cytoplasm. r_PAS_chr1-4_0640_peptide_translation, no gene assigned.
- 990 H2O + 495 ATP + 495 GTP + 10 L-Tyrosyl-tRNA(Tyr) + 14 L-Alanyl-tRNA(Ala) + 19 L-Arginyl-tRNA(Arg) + 12 L-Asparaginyl-tRNA(Asn) + 11 L-Glutaminyl-tRNA(Gln) + 9 Glycyl-tRNA(Gly) + 7 L-Histidyl-tRNA(His) + 6 L-Isoleucyl-tRNA(Ile) + 29 L-Leucyl-tRNA(Leu) + 38 L-Lysine-tRNA (Lys) + 7 L-Methionyl-tRNA (Met) + 5 L-Phenylalanyl-tRNA(Phe) + 5 L-Prolyl-tRNA(Pro) + 7 L-Seryl-tRNA(Ser) + 13 L-Threonyl-tRNA(Thr) + L-Tryptophanyl-tRNA(Trp) + 11 L-Valyl-tRNA(Val) + 16 L-Aspartyl-tRNA(Asp) + 27 L-Glutamyl-tRNA(Glu) → 990 H+ + 990 Phosphate + 495 ADP + 495 GDP + 10 tRNA(Tyr) + 14 tRNA(Ala) + 19 tRNA(Arg) + 12 tRNA(Asn) + 11 tRNA(Gln) + 9 tRNA(Gly) + 7 tRNA(His) + 6 tRNA(Ile) + 29 tRNA(Leu) + 38 tRNA(Lys) + 7 tRNA(Met) + 5 tRNA(Phe) + 5 tRNA(Pro) + 7 tRNA(Ser) + 13 tRNA(Thr) + tRNA(Trp) + 11 tRNA(Val) + 16 tRNA(Asp) + 27 tRNA (Glu) + PAS_chr1-4_0642_peptide in the cytoplasm. r_PAS_chr1-4_0642_peptide_translation, no gene assigned.
- 3282 H2O + 1641 ATP + 1641 GTP + 21 L-Tyrosyl-tRNA(Tyr) + 49 L-Alanyl-tRNA(Ala) + 43 L-Arginyl-tRNA(Arg) + 28 L-Asparaginyl-tRNA(Asn) + 2 L-Cysteinyl-tRNA(Cys) + 25 L-Glutaminyl-tRNA(Gln) + 44 Glycyl-tRNA(Gly) + 24 L-Histidyl-tRNA(His) + 48 L-Isoleucyl-tRNA(Ile) + 63 L-Leucyl-tRNA(Leu) + 60 L-Lysine-tRNA (Lys) + 11 L-Methionyl-tRNA (Met) + 24 L-Phenylalanyl-tRNA(Phe) + 51 L-Prolyl-tRNA(Pro) + 67 L-Seryl-tRNA(Ser) + 43 L-Threonyl-tRNA(Thr) + 15 L-Tryptophanyl-tRNA(Trp) + 52 L-Valyl-tRNA(Val) + 64 L-Aspartyl-tRNA(Asp) + 86 L-Glutamyl-tRNA(Glu) → 3282 H+ + 3282 Phosphate + 1641 ADP + 1641 GDP + 21 tRNA(Tyr) + 49 tRNA(Ala) + 43 tRNA(Arg) + 28 tRNA(Asn) + 2 tRNA(Cys) + 25 tRNA(Gln) + 44 tRNA(Gly) + 24 tRNA(His) + 48 tRNA(Ile) + 63 tRNA(Leu) + 60 tRNA(Lys) + 11 tRNA(Met) + 24 tRNA(Phe) + 51 tRNA(Pro) + 67 tRNA(Ser) + 43 tRNA(Thr) + 15 tRNA(Trp) + 52 tRNA(Val) + 64 tRNA(Asp) + 86 tRNA (Glu) + PAS_chr1-4_0664_peptide in the cytoplasm. r_PAS_chr1-4_0664_peptide_translation, no gene assigned.
- 746 H2O + 373 ATP + 373 GTP + 8 L-Tyrosyl-tRNA(Tyr) + 10 L-Alanyl-tRNA(Ala) + 12 L-Arginyl-tRNA(Arg) + 8 L-Asparaginyl-tRNA(Asn) + L-Cysteinyl-tRNA(Cys) + 4 L-Glutaminyl-tRNA(Gln) + 13 Glycyl-tRNA(Gly) + 9 L-Histidyl-tRNA(His) + 10 L-Isoleucyl-tRNA(Ile) + 8 L-Leucyl-tRNA(Leu) + 19 L-Lysine-tRNA (Lys) + 4 L-Methionyl-tRNA (Met) + 11 L-Phenylalanyl-tRNA(Phe) + 11 L-Prolyl-tRNA(Pro) + 14 L-Seryl-tRNA(Ser) + 9 L-Threonyl-tRNA(Thr) + 20 L-Valyl-tRNA(Val) + 6 L-Aspartyl-tRNA(Asp) + 9 L-Glutamyl-tRNA(Glu) → 746 H+ + 746 Phosphate + 373 ADP + 373 GDP + 8 tRNA(Tyr) + 10 tRNA(Ala) + 12 tRNA(Arg) + 8 tRNA(Asn) + tRNA(Cys) + 4 tRNA(Gln) + 13 tRNA(Gly) + 9 tRNA(His) + 10 tRNA(Ile) + 8 tRNA(Leu) + 19 tRNA(Lys) + 4 tRNA(Met) + 11 tRNA(Phe) + 11 tRNA(Pro) + 14 tRNA(Ser) + 9 tRNA(Thr) + 20 tRNA(Val) + 6 tRNA(Asp) + 9 tRNA (Glu) + PAS_chr1-4_0680_peptide in the cytoplasm. r_PAS_chr1-4_0680_peptide_translation, no gene assigned.